Citrate cycle (TCA cycle) in [Clostridium] sp. CAG:389 (metagenomic species pangenome msp_1139)
Subsystem of Gut microbiome atlas model msp_1139, a genome-scale metabolic model of [Clostridium] sp. CAG:389 (metagenomic species pangenome msp_1139). It holds 3 reactions.
The model file names no subsystems; reactions are grouped by the subsystem or pathway that their identifiers have in BiGG, VMH, KEGG or MetaCyc, so a group may be only a fragment of its pathway.

1. Pyruvate:carbon-dioxide ligase (ADP-forming), EC 6.4.1.1
   ATP + Pyruvate + H2CO3 <-> ADP + Phosphate + Oxaloacetate + H+  (cytosol)

2. Succinate:ubiquinone oxidoreductase, EC 1.3.5.1
   Succinate + Q <-> Fumarate + QH2  (cytosol)

3. 2-oxoglutarate:ferredoxin oxidoreductase (decarboxylating), EC 1.2.7.3
   CoA + 2-Oxoglutarate + 2 Oxidizedferredoxin -> CO2 + 2 H+ + Succinyl-CoA + 2 Reducedferredoxin  (cytosol)